Model Exported from COBRA Toolbox (duartetorreserick/Genome-scale_metabolic_reconstruction): Glyoxylate and dicarboxylate metabolism
Organism: an organism or community that the file does not name
3 reactions and 15 genes.
The model file names no subsystems; reactions are grouped by the subsystem or pathway that their identifiers have in BiGG, VMH, KEGG or MetaCyc, so a group may be only a fragment of its pathway.

1. 1.2.1.2-RXN, EC 1.17.1.9
   NAD+ + formate -> NADH + CO2  (cytosol)
   Genes: G_PHVUL.004G014800 or G_PHVUL.004G014666 or G_PHVUL.004G014732 or G_PHVUL.004G014600
   Rhea 15988; KEGG R00519

2. 3-HYDROXBUTYRYL-COA-DEHYDRATASE-RXN, EC 4.2.1.55
   (3R)-3-hydroxybutanoyl-CoA <-> H2O + crotonyl-CoA  (cytosol)
   Genes: G_PHVUL.001G022000 or G_PHVUL.008G206400 or G_PHVUL.008G171900 or G_PHVUL.008G172000 or G_PHVUL.009G020900
   Rhea 17849; KEGG R03027

3. Glycolate:NADP+ oxidoreductase, EC 1.1.1.79
   H+ + NADPH + glyoxylate -> NADP+ + glycolate  (cytosol)
   Genes: G_PHVUL.010G087300 or G_PHVUL.010G087100 or G_PHVUL.010G086901 or G_PHVUL.L001781 or G_PHVUL.005G002200 or G_PHVUL.005G158300
   KEGG R00465

Genes: G_PHVUL.004G014800, G_PHVUL.004G014666, G_PHVUL.004G014732, G_PHVUL.004G014600, G_PHVUL.001G022000, G_PHVUL.008G206400, G_PHVUL.008G171900, G_PHVUL.008G172000, G_PHVUL.009G020900, G_PHVUL.010G087300, G_PHVUL.010G087100, G_PHVUL.010G086901, G_PHVUL.L001781, G_PHVUL.005G002200, G_PHVUL.005G158300